Cardiolipin Biosynthesis CL(i-13:0/a-25:0/i-15:0/a-13:0) (SMP0056724, PW057642)

Organism: Homo sapiens
Category: Disease

Steps:
1. NADH + Dihydroxyacetone phosphate + Hydrogen Ion => NAD + Glycerol 3-phosphate; catalysed by Glycerol-3-phosphate dehydrogenase [NAD(+)], cytoplasmic (GPD1)
2. Isotridecanoyl-CoA + Glycerol 3-phosphate => Coenzyme A + LPA(i-13:0/0:0); catalysed by Glycerol-3-phosphate acyltransferase 1, mitochondrial (GPAM)
3. LPA(i-13:0/0:0) + Anteisopentacosanoyl-CoA => Coenzyme A + PA(i-13:0/a-25:0); catalysed by 1-acyl-sn-glycerol-3-phosphate acyltransferase epsilon (AGPAT5)
4. Cytidine triphosphate + PA(i-13:0/a-25:0) => CDP-DG(i-13:0/a-25:0) + Pyrophosphate; catalysed by Phosphatidate cytidylyltransferase 2 (CDS2); EC 2.7.7.41
5. CDP-DG(i-13:0/a-25:0) + Glycerol 3-phosphate => Cytidine monophosphate + PGP(i-13:0/a-25:0); catalysed by CDP-diacylglycerol--glycerol-3-phosphate 3-phosphatidyltransferase, mitochondrial (PGS1); EC 2.7.8.5
6. Water + PGP(i-13:0/a-25:0) => PG(i-13:0/a-25:0) + Phosphate; catalysed by Phosphatidylglycerophosphatase and protein-tyrosine phosphatase 1 (PTPMT1)
7. CDP-DG(i-15:0/a-13:0) + PG(i-13:0/a-25:0) => Cytidine monophosphate + CL(i-13:0/a-25:0/i-15:0/a-13:0); catalysed by Cardiolipin synthase (CRLS1)

Linked pathways:
Glycolysis via Dihydroxyacetone phosphate

Proteins:
Phosphatidate cytidylyltransferase 2 (CDS2, O95674); Cardiolipin synthase (CRLS1, Q9UJA2); CDP-diacylglycerol--glycerol-3-phosphate 3-phosphatidyltransferase, mitochondrial (PGS1, Q32NB8); Glycerol-3-phosphate acyltransferase 1, mitochondrial (GPAM, Q9HCL2); Glycerol-3-phosphate dehydrogenase [NAD(+)], cytoplasmic (GPD1, P21695); Phosphatidylglycerophosphatase and protein-tyrosine phosphatase 1 (PTPMT1, Q8WUK0); 1-acyl-sn-glycerol-3-phosphate acyltransferase epsilon (AGPAT5, Q9NUQ2)

Metabolites:
Anteisopentacosanoyl-CoA; CDP-DG(i-13:0/a-25:0); CDP-DG(i-15:0/a-13:0); CL(i-13:0/a-25:0/i-15:0/a-13:0); Coenzyme A; Cytidine monophosphate; Cytidine triphosphate; Dihydroxyacetone phosphate; Glycerol 3-phosphate; Hydrogen Ion; Isotridecanoyl-CoA; LPA(i-13:0/0:0); NAD; NADH; PA(i-13:0/a-25:0); PG(i-13:0/a-25:0); PGP(i-13:0/a-25:0); Phosphate; Pyrophosphate; Water

Summary:
Cardiolipin (CL) is an important component of the inner mitochondrial membrane where it constitutes about 20% of the total lipid composition. It is essential for the optimal function of numerous enzymes that are involved in mitochondrial energy metabolism. (Wikipedia) Cardiolipin biosynthesis occurs mainly in the mitochondria, but there also exists an alternative synthesis route for CDP-diacylglycerol that takes place in the endoplasmic reticulum. This second route may supplement this pathway. All membrane-localized enzymes are coloured dark green in the image. First, dihydroxyacetone phosphate (or glycerone phosphate) from glycolysis is used by the cytosolic enzyme glycerol-3-phosphate dehydrogenase [NAD(+)] to synthesize sn-glycerol 3-phosphate. Second, the mitochondrial outer membrane enzyme glycerol-3-phosphate acyltransferase esterifies an acyl-group to the sn-1 position of sn-glycerol 3-phosphate to form 1-acyl-sn-glycerol 3-phosphate (lysophosphatidic acid or LPA). Third, the enzyme 1-acyl-sn-glycerol-3-phosphate acyltransferase converts LPA into phosphatidic acid (PA or 1,2-diacyl-sn-glycerol 3-phosphate) by esterifying an acyl-group to the sn-2 position of the glycerol backbone. PA is then transferred to the inner mitochondrial membrane to continue cardiolipin synthesis. Fourth, magnesium-dependent phosphatidate cytidylyltransferase catalyzes the conversion of PA into CDP-diacylglycerol. Fifth, CDP-diacylglycerol--glycerol-3-phosphate 3-phosphatidyltransferase synthesizes phosphatidylglycerophosphate (PGP). Sixth, phosphatidylglycerophosphatase and protein-tyrosine phosphatase dephosphorylates PGP to form phosphatidylglycerol (PG). Last, cardiolipin synthase catalyzes the synthesis of cardiolipin by transferring a phosphatidyl group from a second CDP-diacylglycerol to PG. It requires a divalent metal cation cofactor. Newly synthesized cardiolipins undergo remodeling, a process carried out by the enzyme tafazzin. A mutated tafazzin gene disrupts this post-synthetic remodeling and causes Barth syndrome (BTHS), an X-linked human disease (PMID: 16973164). BTHS patients seem to lack acyl specificity and consequently, many potential cardiolipin species can exist (PMID: 16226238).

References:
PMID 16678169, PMID 21173190, PMID 22409430, PMID 18238778, PMID 16460752, PMID 24549054, PMID 7772607, PMID 14702039, PMID 17974005